AGORA2 Alistipes sp cv1 ERR1022444: Phenylalanine metabolism
Organism: Alistipes sp cv1 ERR1022444
10 reactions and 29 genes.

1. 3-deoxy-D-arabino-heptulosonate 7-phosphate synthetase, EC 4.1.2.15
   D-Erythrose 4-phosphate + H2O + Phosphoenolpyruvate → 2-Dehydro-3-deoxy-D-arabino-heptonate 7-phosphate + phosphate  (cytosol)
   Genes: Alistipes_sp_cv1_ERR1022444.RAST.CDS.2467 or Alistipes_sp_cv1_ERR1022444.RAST.CDS.2410 or Alistipes_sp_cv1_ERR1022444.RAST.CDS.4632
   MetaNetX MNXR1486

2. 3-dehydroquinate synthase, EC 4.2.3.4
   2-Dehydro-3-deoxy-D-arabino-heptonate 7-phosphate → 3-Dehydroquinate + phosphate  (cytosol)
   Genes: Alistipes_sp_cv1_ERR1022444.RAST.CDS.4355 or Alistipes_sp_cv1_ERR1022444.RAST.CDS.2471
   MetaNetX MNXR1594

3. 3-dehydroquinate dehydratase, irreversible, EC 4.2.1.10
   3-Dehydroquinate → 3-Dehydroshikimate + H2O  (cytosol)
   Genes: Alistipes_sp_cv1_ERR1022444.RAST.CDS.1132 or (Alistipes_sp_cv1_ERR1022444.RAST.CDS.2468 or Alistipes_sp_cv1_ERR1022444.RAST.CDS.5861)
   MetaNetX MNXR55233

4. shikimate dehydrogenase, EC 1.1.1.25
   3-Dehydroshikimate + H+ + NADPH ⇌ NADP+ + Shikimate  (cytosol)
   Genes: Alistipes_sp_cv1_ERR1022444.RAST.CDS.2469 or Alistipes_sp_cv1_ERR1022444.RAST.CDS.3824
   MetaNetX MNXR55917

5. shikimate kinase, EC 2.7.1.71
   ATP + Shikimate → ADP + H+ + Shikimate 5-phosphate  (cytosol)
   Genes: Alistipes_sp_cv1_ERR1022444.RAST.CDS.2469 or Alistipes_sp_cv1_ERR1022444.RAST.CDS.5309
   MetaNetX MNXR4842

6. 3-phosphoshikimate 1-carboxyvinyltransferase, EC 2.5.1.19
   Phosphoenolpyruvate + Shikimate 5-phosphate ⇌ 5-O-(1-Carboxyvinyl)-3-phosphoshikimate + phosphate  (cytosol)
   Genes: Alistipes_sp_cv1_ERR1022444.RAST.CDS.5616 or Alistipes_sp_cv1_ERR1022444.RAST.CDS.2466
   MetaNetX MNXR4464

7. chorismate synthase, EC 4.2.3.5
   5-O-(1-Carboxyvinyl)-3-phosphoshikimate → chorismate + phosphate  (cytosol)
   Genes: Alistipes_sp_cv1_ERR1022444.RAST.CDS.2470 or Alistipes_sp_cv1_ERR1022444.RAST.CDS.5615
   MetaNetX MNXR1160

8. chorismate mutase, EC 5.4.99.5
   chorismate → Prephenate  (cytosol)
   Genes: (Alistipes_sp_cv1_ERR1022444.RAST.CDS.4635 or Alistipes_sp_cv1_ERR1022444.RAST.CDS.2472) or (Alistipes_sp_cv1_ERR1022444.RAST.CDS.4632 or Alistipes_sp_cv1_ERR1022444.RAST.CDS.2472)
   MetaNetX MNXR1159

9. prephenate dehydratase, EC 4.2.1.51
   H+ + Prephenate → CO2 + H2O + keto-phenylpyruvate  (cytosol)
   Genes: (Alistipes_sp_cv1_ERR1022444.RAST.CDS.4635 or Alistipes_sp_cv1_ERR1022444.RAST.CDS.2472) or (Alistipes_sp_cv1_ERR1022444.RAST.CDS.2472 or Alistipes_sp_cv1_ERR1022444.RAST.CDS.4632)
   MetaNetX MNXR4404

10. Phenylalanine Transaminase, EC 2.6.1.1, 2.6.1.42, 2.6.1.5, 2.6.1.57, 2.6.1.58, 2.6.1.9
   2-Oxoglutarate + L-phenylalanine ⇌ L-glutamate + keto-phenylpyruvate  (cytosol)
   Genes: Alistipes_sp_cv1_ERR1022444.RAST.CDS.6328 or (Alistipes_sp_cv1_ERR1022444.RAST.CDS.4634 or Alistipes_sp_cv1_ERR1022444.RAST.CDS.1129) or (Alistipes_sp_cv1_ERR1022444.RAST.CDS.2556 or Alistipes_sp_cv1_ERR1022444.RAST.CDS.5271) or (Alistipes_sp_cv1_ERR1022444.RAST.CDS.934 or Alistipes_sp_cv1_ERR1022444.RAST.CDS.1129 or Alistipes_sp_cv1_ERR1022444.RAST.CDS.4634 or Alistipes_sp_cv1_ERR1022444.RAST.CDS.3478 or Alistipes_sp_cv1_ERR1022444.RAST.CDS.5997 or Alistipes_sp_cv1_ERR1022444.RAST.CDS.3217 or Alistipes_sp_cv1_ERR1022444.RAST.CDS.2562 or Alistipes_sp_cv1_ERR1022444.RAST.CDS.2003 or Alistipes_sp_cv1_ERR1022444.RAST.CDS.1049)
   Rhea 25155; KEGG R00694; MetaNetX MNXR102631

Genes: Alistipes_sp_cv1_ERR1022444.RAST.CDS.4635, Alistipes_sp_cv1_ERR1022444.RAST.CDS.2472, Alistipes_sp_cv1_ERR1022444.RAST.CDS.4632, Alistipes_sp_cv1_ERR1022444.RAST.CDS.2470, Alistipes_sp_cv1_ERR1022444.RAST.CDS.5615, Alistipes_sp_cv1_ERR1022444.RAST.CDS.2467, Alistipes_sp_cv1_ERR1022444.RAST.CDS.2410, Alistipes_sp_cv1_ERR1022444.RAST.CDS.4355, Alistipes_sp_cv1_ERR1022444.RAST.CDS.2471, Alistipes_sp_cv1_ERR1022444.RAST.CDS.1132, Alistipes_sp_cv1_ERR1022444.RAST.CDS.2468, Alistipes_sp_cv1_ERR1022444.RAST.CDS.5861, Alistipes_sp_cv1_ERR1022444.RAST.CDS.6328, Alistipes_sp_cv1_ERR1022444.RAST.CDS.4634, Alistipes_sp_cv1_ERR1022444.RAST.CDS.1129, Alistipes_sp_cv1_ERR1022444.RAST.CDS.2556, Alistipes_sp_cv1_ERR1022444.RAST.CDS.5271, Alistipes_sp_cv1_ERR1022444.RAST.CDS.934, Alistipes_sp_cv1_ERR1022444.RAST.CDS.3478, Alistipes_sp_cv1_ERR1022444.RAST.CDS.5997, Alistipes_sp_cv1_ERR1022444.RAST.CDS.3217, Alistipes_sp_cv1_ERR1022444.RAST.CDS.2562, Alistipes_sp_cv1_ERR1022444.RAST.CDS.2003, Alistipes_sp_cv1_ERR1022444.RAST.CDS.1049, Alistipes_sp_cv1_ERR1022444.RAST.CDS.5616, Alistipes_sp_cv1_ERR1022444.RAST.CDS.2466, Alistipes_sp_cv1_ERR1022444.RAST.CDS.2469, Alistipes_sp_cv1_ERR1022444.RAST.CDS.3824, Alistipes_sp_cv1_ERR1022444.RAST.CDS.5309